L_lactis_310 (DriesClose/Validation-PaRMMoSaHN): glucosinolate biosynthesis from phenylalanine
Organism: an organism or community that the file does not name
7 reactions and 3 genes.

1. L-Cysteine hydrogen-sulfide-lyase (deaminating; pyruvate-forming) (rxn00566_c0), EC 4.4.1.1, 4.2.1.15
   H2O + L-Cysteine → H+ + Pyruvate + NH3 + H2S  (cytosol)
   Genes: MAHDIM_00730 or MAHDIM_04655 or MAHDIM_11165

2. L-Cystine L-Cysteine-lyase (deaminating) (rxn01735_c0), EC 4.4.1.1, 4.2.1.15
   H2O + L-Cystine ⇌ Pyruvate + NH3 + Thiocysteine  (cytosol)
   Genes: MAHDIM_00730 or MAHDIM_04655 or MAHDIM_11165

3. Cystathionine L-homocysteine-lyase (deaminating) (rxn00950_c0), EC 4.4.1.13, 4.4.1.6, 4.4.1.8
   H2O + Cystathionine → Pyruvate + NH3 + Homocysteine  (cytosol)
   Genes: MAHDIM_00730 or MAHDIM_04655

4. Selenocystathionine L-homocysteine-lyase (deaminating) (rxn03379_c0), EC 4.4.1.13, 4.4.1.6, 4.4.1.8
   H2O + Selenocystathionine → Pyruvate + NH3 + Selenohomocysteine  (cytosol)
   Genes: MAHDIM_00730 or MAHDIM_04655

5. S-Alkyl-L-cysteine alkylthiol-lyase (deaminating) (rxn06282_c0), EC 4.4.1.13, 4.4.1.6, 4.4.1.8
   H2O + H+ + S-Alkyl-L-cysteine → Pyruvate + NH3 + Alkyl thiol  (cytosol)
   Genes: MAHDIM_00730 or MAHDIM_04655

6. RS-CH2-CH(NH3+)COO- thiol-lyase (deaminating) (rxn06404_c0), EC 4.4.1.13, 4.4.1.6, 4.4.1.8
   H2O + H+ + S-Aryl-L-cysteine → Pyruvate + NH3 + RSH  (cytosol)
   Genes: MAHDIM_00730 or MAHDIM_04655

7. L-cystathionine L-homocysteine-lyase (deaminating; pyruvate-forming) (rxn15166_c0), EC 4.4.1.13, 4.4.1.6, 4.4.1.8
   H2O + (2R)-2-azaniumyl-4-{[(2R)-2-azaniumyl-2-carboxylatoethyl]sulfanyl}butanoate → Pyruvate + NH3 + Homocysteine  (cytosol)
   Genes: MAHDIM_00730 or MAHDIM_04655